KBase model GCF_000376645.1: Starch and sucrose metabolism
Organism: Mannheimia haemolytica M42548
5 reactions and 4 genes.
The model file names no subsystems; reactions are grouped by the subsystem or pathway that their identifiers have in BiGG, VMH, KEGG or MetaCyc, so a group may be only a fragment of its pathway.

1. ATP:alpha-D-glucose-1-phosphate adenylyltransferase, EC 2.7.7.27
   ATP + Glucose-1-phosphate <-> PPi + ADPglucose  (cytosol)
   Genes: MHH_RS21745
   KEGG R00948

2. Amylomaltase (maltotriose), EC 2.4.1.25, 2.4.1.8, 3.2.1.20
   Maltose + Amylotriose <-> D-Glucose + Maltotetraose  (cytosol)
   Genes: MHH_RS27305 and MHH_RS19895

3. Amylomaltase (maltotetraose), EC 2.4.1.25, 2.4.1.8, 3.2.1.20
   Maltose + Maltotetraose <-> D-Glucose + Maltopentaose  (cytosol)
   Genes: MHH_RS27305 and MHH_RS19895

4. Amylomaltase (maltopentaose), EC 2.4.1.25, 2.4.1.8, 3.2.1.20
   Maltose + Maltopentaose <-> D-Glucose + Maltohexaose  (cytosol)
   Genes: MHH_RS27305 and MHH_RS19895

5. Sucrose 6-phosphate fructohydrolase, EC 3.2.1.26
   H2O + 6-Phosphosucrose <-> D-glucose-6-phosphate + D-Fructose  (cytosol)
   Genes: MHH_RS18535
   KEGG R03921